One subsystem of Model exported by TranSyT software (ecunha1996/transyt_paper), a genome-scale metabolic model of Escherichia coli str. K-12 substr. MG1655: 1605 reactions and 583 genes (part 7 of 7).
The model file names no subsystems; reactions are grouped by the subsystem or pathway that their identifiers have in BiGG, VMH, KEGG or MetaCyc, so a group may be only a fragment of its pathway.

reaction | equation | compartment | EC | gene rule | PMID
TR2000019 | S-Adenosyl-homocysteine [internal] + H+ [external] ⇌ H+ [internal] + S-Adenosyl-homocysteine [external] | several | - | yahN [b0328] | -
TO1000019 | S-Adenosyl-homocysteine [external] + H+ [external] → H+ [internal] + S-Adenosyl-homocysteine [internal] | several | - | cyuP [b3110] or yqeG [b2845] or yhjV [b3539] or ybaT [b0486] | -
TI1000221 | D-Lactate [internal] + H+ [internal] → H+ [external] + D-Lactate [external] | several | - | lldP [b3603] or glcA [b2975] | -
TR0000221 | D-Lactate [internal] ⇌ D-Lactate [external] | several | - | ompF [b0929] or phoE [b0241] or ompC [b2215] | -
TO1000221 | H+ [external] + D-Lactate [external] → D-Lactate [internal] + H+ [internal] | several | - | lldP [b3603] or glcA [b2975] | -
TI0000221 | D-Lactate [internal] → D-Lactate [external] | several | - | ompF [b0929] | -
TR0004100 | Ag [internal] ⇌ Ag [external] | several | - | ybhM [b0787] or hscA [b2526] or pppA [b2972] or ompF [b0929] or phoE [b0241] or ompC [b2215] or dnaK [b0014] or yccA [b0970] | -
TO0004100 | Ag [external] → Ag [internal] | several | - | mscL [b3291] or ompF [b0929] or yicG [b3646] or lamB [b4036] or yadS [b0157] | -
TI9900000 | H+ [internal] + Ag [internal] → H+ [internal] + Ag [external] | several | - | cusF [b0573] and cusA [b0575] and cusB [b0574] | -
TI3000013 | ATP [internal] + H2O [internal] + Ag [internal] → H+ [internal] + ADP [internal] + Phosphate [internal] + Ag [external] | several | - | ybbP [b0496] and ybbA [b0495] | -
TI0004100 | Ag [internal] → Ag [external] | several | - | mscL [b3291] or mscS [b2924] or ompF [b0929] or mscM [b4159] or mscK [b0465] | -
TI2004100 | H+ [external] + Ag [internal] → H+ [internal] + Ag [external] | several | - | cusA [b0575] | -
TI0000073 | Urea [internal] → Urea [external] | several | - | ompF [b0929] | -
TR0000073 | Urea [external] ⇌ Urea [internal] | several | - | glpF [b3927] or ompF [b0929] or phoE [b0241] or ompC [b2215] | -
TI2000024 | 2-Oxoglutarate [internal] + H+ [external] → H+ [internal] + 2-Oxoglutarate [external] | several | - | ybhI [b0770] | -
TO1000024 | 2-Oxoglutarate [external] + H+ [external] → H+ [internal] + 2-Oxoglutarate [internal] | several | - | kgtP [b2587] | -
TI1100024 | 2-Oxoglutarate [internal] + Na+ [internal] → 2-Oxoglutarate [external] + Na+ [external] | several | - | kgtP [b2587] | -
TI1000024 | H+ [internal] + 2-Oxoglutarate [internal] → 2-Oxoglutarate [external] + H+ [external] | several | - | kgtP [b2587] | -
TI2000027 | D-Glucose [internal] + H+ [external] → D-Glucose [external] + H+ [internal] | several | - | setA [b0070] or setC [b3659] or setB [b2170] | -
TZ4900024 | D-Glucose [external] + Phosphoenolpyruvate [internal] → Pyruvate [internal] + Glucose-1-phosphate [internal] | several | - | (manX [b1817] and manY [b1818] and manZ [b1819] and ptsH [b2415] and ptsI [b2416]) or (glvB [b3682] and ptsH [b2415] and ptsI [b2416]) or (malX [b1621] and ptsH [b2415] and ptsI [b2416]) or (glvC [b3683] and ptsH [b2415] and ptsI [b2416]) or (ptsG [b1101] and ptsH [b2415] and ptsI [b2416]) | -
TZ4900019 | D-Glucose [external] + Phosphoenolpyruvate [internal] → Pyruvate [internal] + D-glucose-6-phosphate [internal] | several | - | (manX [b1817] and manY [b1818] and manZ [b1819] and ptsH [b2415] and ptsI [b2416]) or (glvB [b3682] and ptsH [b2415] and ptsI [b2416]) or (malX [b1621] and ptsH [b2415] and ptsI [b2416]) or (bglF [b3722] and ptsH [b2415] and ptsI [b2416]) or (glvC [b3683] and ptsH [b2415] and ptsI [b2416]) or (ptsG [b1101] and ptsH [b2415] and ptsI [b2416]) | -
TO1000027 | D-Glucose [external] + H+ [external] → H+ [internal] + D-Glucose [internal] | several | - | xylE [b4031] or galP [b2943] or araE [b2841] or yihP [b3877] | -
TO3000160 | D-Glucose [external] + ATP [internal] + H2O [internal] → H+ [internal] + D-Glucose [internal] + ADP [internal] + Phosphate [internal] | several | - | (xylF [b3566] and xylG [b3567] and xylH [b3568]) or (mglB [b2150] and mglC [b2148] and mglA [b2149]) or (ytfT [b4230] and ytfR [b4485] and yjfF [b4231] and ytfQ [b4227]) or (yphE [b2547] and yphF [b2548] and yphD [b2546]) or (rbsA [b3749] and rbsC [b3750] and rbsB [b3751]) | -
TO1100027 | D-Glucose [external] + Na+ [external] → D-Glucose [internal] + Na+ [internal] | several | - | xylE [b4031] or galP [b2943] or yihP [b3877] or yidK [b3679] | -
TR1900026 | Orotate [external] + 2 H+ [external] ⇌ 2 H+ [internal] + Orotate [internal] | several | - | dctA [b3528] | -
TI0000247 | Orotate [internal] → Orotate [external] | several | - | ompF [b0929] | -
TO1100247 | Na+ [external] + Orotate [external] → Na+ [internal] + Orotate [internal] | several | - | dctA [b3528] | -
TR0000247 | Orotate [internal] ⇌ Orotate [external] | several | - | ompF [b0929] or phoE [b0241] or ompC [b2215] | -
TO1000247 | Orotate [external] + H+ [external] → H+ [internal] + Orotate [internal] | several | - | dctA [b3528] | -
TI0014659 | L-Galactonate [internal] → L-Galactonate [external] | several | - | ompF [b0929] | -
TR0014659 | L-Galactonate [internal] ⇌ L-Galactonate [external] | several | - | ompF [b0929] or phoE [b0241] or ompC [b2215] | -
TO1014659 | L-Galactonate [external] + H+ [external] → H+ [internal] + L-Galactonate [internal] | several | - | lgoT [b4356] or ygbN [b2740] | -
TI0001376 | Cellotetraose [internal] → Cellotetraose [external] | several | - | yjbH [b4029] or yghQ [b2983] or gfcD [b0984] | -
TO0001376 | Cellotetraose [external] → Cellotetraose [internal] | several | - | nanC [b4311] | -
TO3000324 | ATP [internal] + Glycolaldehyde [external] + H2O [internal] → H+ [internal] + Phosphate [internal] + ADP [internal] + Glycolaldehyde [internal] | several | - | (ytfT [b4230] and ytfR [b4485] and yjfF [b4231] and ytfQ [b4227]) or (yphE [b2547] and yphF [b2548] and yphD [b2546]) | -
TI0000229 | Glycolaldehyde [internal] → Glycolaldehyde [external] | several | - | ompF [b0929] | -
TO1100229 | Glycolaldehyde [external] + Na+ [external] → Na+ [internal] + Glycolaldehyde [internal] | several | - | yihP [b3877] or yidK [b3679] | -
TR0000229 | Glycolaldehyde [internal] ⇌ Glycolaldehyde [external] | several | - | ompF [b0929] or phoE [b0241] or ompC [b2215] | -
TO1000229 | Glycolaldehyde [external] + H+ [external] → H+ [internal] + Glycolaldehyde [internal] | several | - | yihP [b3877] | -
TO1000342 | H+ [external] + N-Acetylornithine [external] → H+ [internal] + N-Acetylornithine [internal] | several | - | cyuP [b3110] or yqeG [b2845] or yhjV [b3539] or ybaT [b0486] | -
TI0000342 | N-Acetylornithine [internal] → N-Acetylornithine [external] | several | - | yedA [b1959] or ychE [b1242] | -
TR0000342 | N-Acetylornithine [external] ⇌ N-Acetylornithine [internal] | several | - | eutQ [b2460] | -
TI2000342 | N-Acetylornithine [internal] + H+ [external] → H+ [internal] + N-Acetylornithine [external] | several | - | rhtC [b3823] | -
TR2000342 | N-Acetylornithine [internal] + H+ [external] ⇌ H+ [internal] + N-Acetylornithine [external] | several | - | yahN [b0328] | -
TO1000346 | H+ [external] + L-Aspartate4-semialdehyde [external] → H+ [internal] + L-Aspartate4-semialdehyde [internal] | several | - | cyuP [b3110] or yqeG [b2845] or yhjV [b3539] or ybaT [b0486] | -
TI0000346 | L-Aspartate4-semialdehyde [internal] → L-Aspartate4-semialdehyde [external] | several | - | yedA [b1959] or ychE [b1242] | -
TR0000346 | L-Aspartate4-semialdehyde [external] ⇌ L-Aspartate4-semialdehyde [internal] | several | - | eutQ [b2460] | -
TI2000346 | L-Aspartate4-semialdehyde [internal] + H+ [external] → H+ [internal] + L-Aspartate4-semialdehyde [external] | several | - | rhtC [b3823] | -
TR2000346 | L-Aspartate4-semialdehyde [internal] + H+ [external] ⇌ H+ [internal] + L-Aspartate4-semialdehyde [external] | several | - | yahN [b0328] | -
TO1000343 | H+ [external] + N-Carbamoyl-L-aspartate [external] → H+ [internal] + N-Carbamoyl-L-aspartate [internal] | several | - | cyuP [b3110] or yqeG [b2845] or yhjV [b3539] or ybaT [b0486] | -
TI0000343 | N-Carbamoyl-L-aspartate [internal] → N-Carbamoyl-L-aspartate [external] | several | - | yedA [b1959] or ompF [b0929] or lysO [b0874] or ychE [b1242] | -
TR0000343 | N-Carbamoyl-L-aspartate [internal] ⇌ N-Carbamoyl-L-aspartate [external] | several | - | eutQ [b2460] or ompF [b0929] or phoE [b0241] or ompC [b2215] | -
TR2000343 | N-Carbamoyl-L-aspartate [internal] + H+ [external] ⇌ H+ [internal] + N-Carbamoyl-L-aspartate [external] | several | - | yahN [b0328] | -
TI2000343 | H+ [external] + N-Carbamoyl-L-aspartate [internal] → H+ [internal] + N-Carbamoyl-L-aspartate [external] | several | - | rhtC [b3823] | -
TI0000794 | TRHL [internal] → TRHL [external] | several | - | ompF [b0929] | -
TZ4900003 | TRHL [external] + Phosphoenolpyruvate [internal] → Pyruvate [internal] + Trehalose 6-phosphate [internal] | several | - | (manX [b1817] and manY [b1818] and manZ [b1819] and ptsH [b2415] and ptsI [b2416]) or (treB [b4240] and ptsH [b2415] and ptsI [b2416]) or sgrT [b4662] or (ptsG [b1101] and ptsH [b2415] and ptsI [b2416]) | -
TR0000794 | TRHL [internal] ⇌ TRHL [external] | several | - | ompF [b0929] or phoE [b0241] or ompC [b2215] | -
TO0000794 | TRHL [external] → TRHL [internal] | several | - | nanC [b4311] | -
TO3000950 | Decanoate [external] + ATP [internal] + H2O [internal] → H+ [internal] + Decanoate [internal] + ADP [internal] + Phosphate [internal] | several | - | msbA [b0914] | -
TI0001107 | Decanoate [internal] → Decanoate [external] | several | - | ompF [b0929] | -
TZ5900016 | Decanoate [external] + ATP [internal] + CoA [internal] → H+ [internal] + AMP [internal] + PPi [internal] + Decanoyl-CoA [internal] | several | - | fadD [b1805] or fadK [b1701] or aas [b2836] or caiC [b0037] | -
TR0001107 | Decanoate [internal] ⇌ Decanoate [external] | several | - | tyrB [b4054] or ompF [b0929] or aspC [b0928] or phoE [b0241] or ompC [b2215] | -
TI2001107 | Decanoate [internal] + H+ [external] → Decanoate [external] + H+ [internal] | several | - | (cusC [b0572] and acrB [b0462] and acrE [b3265]) or emrY [b2367] or emrB [b2686] | -
TI3000568 | ATP [internal] + Decanoate [internal] + H2O [internal] → Decanoate [external] + H+ [internal] + Phosphate [internal] + ADP [internal] | several | - | msbA [b0914] or yddA [b1496] | -
TO0003032 | Novobiocin [external] → Novobiocin [internal] | several | - | lamB [b4036] | -
TZ9900011 | H+ [internal] + Novobiocin [internal] → H+ [internal] + Novobiocin [external] | several | - | mdtB [b2075] and mdtC [b2076] | -
TO3001486 | ATP [internal] + H2O [internal] + Novobiocin [external] → H+ [internal] + ADP [internal] + Phosphate [internal] + Novobiocin [internal] | several | - | msbA [b0914] | -
TI2003032 | H+ [external] + Novobiocin [internal] → H+ [internal] + Novobiocin [external] | several | - | (acrA [b0463] and cusC [b0572] and acrB [b0462]) or (mdtA [b2074] and mdtB [b2075] and mdtC [b2076] and cusC [b0572]) or (acrA [b0463] and acrF [b3266]) or hsrA [b3754] or mdtD [b2077] | -
TR0003032 | Novobiocin [external] ⇌ Novobiocin [internal] | several | - | ompF [b0929] or ompC [b2215] | -
TI3000720 | ATP [internal] + H2O [internal] + Novobiocin [internal] → H+ [internal] + Phosphate [internal] + ADP [internal] + Novobiocin [external] | several | - | msbA [b0914] | -
TZ5900021 | ATP [internal] + CoA [internal] + Palmitate [external] → H+ [internal] + Palmitoyl-CoA [internal] + AMP [internal] + PPi [internal] | several | - | fadD [b1805] or fadK [b1701] or aas [b2836] or caiC [b0037] | -
TO1100239 | H2S [external] + Na+ [external] → Na+ [internal] + H2S [internal] | several | - | yfbS [b2292] | -
TI0000239 | H2S [internal] → H2S [external] | several | - | mscL [b3291] or mscS [b2924] or ompF [b0929] or mscM [b4159] or mscK [b0465] | -
TR0000239 | H2S [internal] ⇌ H2S [external] | several | - | hscA [b2526] or ompA [b0957] or yneE [b1520] or ompF [b0929] or phoE [b0241] or ompC [b2215] or dnaK [b0014] | -
TO0000239 | H2S [external] → H2S [internal] | several | - | mscL [b3291] or ompF [b0929] or phoE [b0241] or ompC [b2215] or yicG [b3646] or lamB [b4036] or nanC [b4311] or yadS [b0157] | -
TZ2900103 | 2 H2S [internal] + H+ [external] → H+ [internal] + 2 H2S [external] | several | - | clcA [b0155] | -
TO1000239 | H2S [external] + H+ [external] → H+ [internal] + H2S [internal] | several | - | yfbS [b2292] | -
TR0005274 | Palmitoleic acid [external] ⇌ Palmitoleic acid [internal] | several | - | tyrB [b4054] or aspC [b0928] | -
TI2005274 | H+ [external] + Palmitoleic acid [internal] → H+ [internal] + Palmitoleic acid [external] | several | - | (cusC [b0572] and acrB [b0462] and acrE [b3265]) or emrY [b2367] or emrB [b2686] | -
TO0005274 | Palmitoleic acid [external] → Palmitoleic acid [internal] | several | - | fadL [b2344] | -
TI3000669 | ATP [internal] + H2O [internal] + Palmitoleic acid [internal] → H+ [internal] + ADP [internal] + Phosphate [internal] + Palmitoleic acid [external] | several | - | msbA [b0914] or yddA [b1496] | -
TO3001054 | ATP [internal] + H2O [internal] + Palmitoleic acid [external] → H+ [internal] + Phosphate [internal] + ADP [internal] + Palmitoleic acid [internal] | several | - | msbA [b0914] | -
TO3000925 | ATP [internal] + Myristic acid [external] + H2O [internal] → H+ [internal] + Phosphate [internal] + ADP [internal] + Myristic acid [internal] | several | - | msbA [b0914] | -
TI2003847 | Myristic acid [internal] + H+ [external] → H+ [internal] + Myristic acid [external] | several | - | (cusC [b0572] and acrB [b0462] and acrE [b3265]) or emrY [b2367] or emrB [b2686] | -
TZ5900012 | ATP [internal] + Myristic acid [external] + CoA [internal] → H+ [internal] + AMP [internal] + PPi [internal] + Myristoyl-CoA [internal] | several | - | fadD [b1805] or fadK [b1701] or aas [b2836] or caiC [b0037] | -
TR0003847 | Myristic acid [external] ⇌ Myristic acid [internal] | several | - | tyrB [b4054] or aspC [b0928] | -
TI3000543 | ATP [internal] + Myristic acid [internal] + H2O [internal] → H+ [internal] + Myristic acid [external] + Phosphate [internal] + ADP [internal] | several | - | msbA [b0914] or yddA [b1496] | -
TO0003847 | Myristic acid [external] → Myristic acid [internal] | several | - | fadL [b2344] | -
TO1100246 | Inosine [external] + Na+ [external] → Inosine [internal] + Na+ [internal] | several | - | nupX [b2161] | -
TR1100246 | Inosine [external] + Na+ [external] ⇌ Inosine [internal] + Na+ [internal] | several | - | nupC [b2393] | -
TI0000246 | Inosine [internal] → Inosine [external] | several | - | yegT [b2098] or xapB [b2406] or nupG [b2964] | -
TR1000246 | H+ [internal] + Inosine [external] ⇌ Inosine [internal] + H+ [external] | several | - | nupC [b2393] | -
TI2000246 | Inosine [internal] + H+ [external] → H+ [internal] + Inosine [external] | several | - | nepI [b3662] | -
TR0000246 | Inosine [external] ⇌ Inosine [internal] | several | - | yfeN [b2408] | -
TO1000246 | Inosine [external] + H+ [external] → H+ [internal] + Inosine [internal] | several | - | nupX [b2161] or nupC [b2393] | -
TO0000246 | Inosine [external] → Inosine [internal] | several | - | yegT [b2098] or xapB [b2406] or nupG [b2964] or tsx [b0411] | -
TZ5900030 | ATP [internal] + CoA [internal] + Butyrate [external] → H+ [internal] + AMP [internal] + PPi [internal] + Butyryl-CoA [internal] | several | - | fadD [b1805] or fadK [b1701] or aas [b2836] or caiC [b0037] | -
TO1100242 | H2CO3 [external] + Na+ [external] → Na+ [internal] + H2CO3 [internal] | several | - | yfbS [b2292] | -
TI0000242 | H2CO3 [internal] → H2CO3 [external] | several | - | mscL [b3291] or mscS [b2924] or ompF [b0929] or mscM [b4159] or mscK [b0465] | -
TR0000242 | H2CO3 [internal] ⇌ H2CO3 [external] | several | - | hscA [b2526] or ompA [b0957] or yneE [b1520] or ompF [b0929] or phoE [b0241] or ompC [b2215] or dnaK [b0014] | -
TO1000242 | H2CO3 [external] + H+ [external] → H+ [internal] + H2CO3 [internal] | several | - | yfbS [b2292] | -
TZ2900111 | H+ [external] + 2 H2CO3 [internal] → 2 H2CO3 [external] + H+ [internal] | several | - | clcA [b0155] | -
TO0000242 | H2CO3 [external] → H2CO3 [internal] | several | - | mscL [b3291] or ompF [b0929] or phoE [b0241] or ompC [b2215] or yicG [b3646] or lamB [b4036] or nanC [b4311] or yadS [b0157] | -
TO3001826 | ATP [internal] + Fe-enterochlin [external] + H2O [internal] → H+ [internal] + ADP [internal] + Phosphate [internal] + Fe-enterochlin [internal] | several | - | fepG [b0589] and fepD [b0590] and fepB [b0592] and fepC [b0588] | -
TI0003726 | Fe-enterochlin [internal] → Fe-enterochlin [external] | several | - | entS [b0591] or fepA [b0584] | -
TO9900000 | H+ [internal] + Fe-enterochlin [external] → H+ [internal] + Fe-enterochlin [internal] | several | - | (exbD [b3005] and exbB [b3006]) or fepA [b0584] or tonB [b1252] | -
TO0003726 | Fe-enterochlin [external] → Fe-enterochlin [internal] | several | - | fepA [b0584] | -
TI0003846 | octanoate [internal] → octanoate [external] | several | - | ompF [b0929] | -
TZ5900004 | ATP [internal] + octanoate [external] + CoA [internal] → Octanoyl-CoA [internal] + H+ [internal] + AMP [internal] + PPi [internal] | several | - | fadD [b1805] or fadK [b1701] or aas [b2836] or caiC [b0037] | -
TO3000886 | ATP [internal] + octanoate [external] + H2O [internal] → H+ [internal] + octanoate [internal] + Phosphate [internal] + ADP [internal] | several | - | msbA [b0914] | -
TI2003846 | octanoate [internal] + H+ [external] → H+ [internal] + octanoate [external] | several | - | (cusC [b0572] and acrB [b0462] and acrE [b3265]) or emrY [b2367] or emrB [b2686] | -
TR0003846 | octanoate [internal] ⇌ octanoate [external] | several | - | tyrB [b4054] or ompF [b0929] or aspC [b0928] or phoE [b0241] or ompC [b2215] | -
TI3000506 | ATP [internal] + octanoate [internal] + H2O [internal] → H+ [internal] + Phosphate [internal] + octanoate [external] + ADP [internal] | several | - | msbA [b0914] or yddA [b1496] | -
TI0003845 | beta-Cellobiose [internal] → beta-Cellobiose [external] | several | - | yjbH [b4029] or yghQ [b2983] or ompF [b0929] or gfcD [b0984] | -
TR0003845 | beta-Cellobiose [internal] ⇌ beta-Cellobiose [external] | several | - | ompF [b0929] or bglH [b3720] or phoE [b0241] or ompC [b2215] | -
TO0003845 | beta-Cellobiose [external] → beta-Cellobiose [internal] | several | - | nanC [b4311] | -
TI2003845 | beta-Cellobiose [internal] + H+ [external] → H+ [internal] + beta-Cellobiose [external] | several | - | setA [b0070] | -
TO0015460 | ferric 2,3-dihydroxybenzoylserine [external] → ferric 2,3-dihydroxybenzoylserine [internal] | several | - | fiu [b0805] | -
TI0015460 | ferric 2,3-dihydroxybenzoylserine [internal] → ferric 2,3-dihydroxybenzoylserine [external] | several | - | entS [b0591] | -
TO9900008 | H+ [internal] + ferric 2,3-dihydroxybenzoylserine [external] → H+ [internal] + ferric 2,3-dihydroxybenzoylserine [internal] | several | - | (exbD [b3005] and exbB [b3006]) or fepA [b0584] or tonB [b1252] or cirA [b2155] | -
TI0002991 | phosphoribulosylformimino-AICAR-phosphate [internal] → phosphoribulosylformimino-AICAR-phosphate [external] | several | - | ompF [b0929] | -
TR0002991 | phosphoribulosylformimino-AICAR-phosphate [external] ⇌ phosphoribulosylformimino-AICAR-phosphate [internal] | several | - | ompF [b0929] or phoE [b0241] or ompC [b2215] | -
TO3000972 | ATP [internal] + H2O [internal] + Palmitate [external] → H+ [internal] + ADP [internal] + Phosphate [internal] + Palmitate [internal] | several | - | msbA [b0914] | -
TI2000214 | Palmitate [internal] + H+ [external] → H+ [internal] + Palmitate [external] | several | - | (cusC [b0572] and acrB [b0462] and acrE [b3265]) or emrY [b2367] or emrB [b2686] | -
TR0000214 | Palmitate [external] ⇌ Palmitate [internal] | several | - | tyrB [b4054] or aspC [b0928] | -
TI3000590 | ATP [internal] + Palmitate [internal] + H2O [internal] → H+ [internal] + Phosphate [internal] + ADP [internal] + Palmitate [external] | several | - | msbA [b0914] or yddA [b1496] | -
TO0000214 | Palmitate [external] → Palmitate [internal] | several | - | fadL [b2344] | -
TO3000954 | ATP [internal] + H2O [internal] + 4-Hydroxybutanoate [external] → H+ [internal] + Phosphate [internal] + ADP [internal] + 4-Hydroxybutanoate [internal] | several | - | msbA [b0914] | -
TR0000728 | 4-Hydroxybutanoate [external] ⇌ 4-Hydroxybutanoate [internal] | several | - | tyrB [b4054] or aspC [b0928] | -
TI2000728 | 4-Hydroxybutanoate [internal] + H+ [external] → H+ [internal] + 4-Hydroxybutanoate [external] | several | - | (cusC [b0572] and acrB [b0462] and acrE [b3265]) or emrY [b2367] or emrB [b2686] | -
TI3000572 | ATP [internal] + 4-Hydroxybutanoate [internal] + H2O [internal] → H+ [internal] + ADP [internal] + Phosphate [internal] + 4-Hydroxybutanoate [external] | several | - | msbA [b0914] or yddA [b1496] | -
TI0002979 | phosphoribosylformiminoaicar-phosphate [internal] → phosphoribosylformiminoaicar-phosphate [external] | several | - | ompF [b0929] | -
TR0002979 | phosphoribosylformiminoaicar-phosphate [external] ⇌ phosphoribosylformiminoaicar-phosphate [internal] | several | - | ompF [b0929] or phoE [b0241] or ompC [b2215] | -
TO1100653 | Na+ [external] + D-Galactonate [external] → Na+ [internal] + D-Galactonate [internal] | several | - | dgoT [b3691] or gudP [b2789] or garP [b3127] or lgoT [b4356] | -
TI0000653 | D-Galactonate [internal] → D-Galactonate [external] | several | - | ompF [b0929] | -
TO1900019 | D-Galactonate [external] + 2 H+ [external] → 2 H+ [internal] + D-Galactonate [internal] | several | - | dgoT [b3691] or gudP [b2789] or garP [b3127] | -
TR0000653 | D-Galactonate [internal] ⇌ D-Galactonate [external] | several | - | ompF [b0929] or phoE [b0241] or ompC [b2215] | -
TO1000653 | D-Galactonate [external] + H+ [external] → H+ [internal] + D-Galactonate [internal] | several | - | dgoT [b3691] or gudP [b2789] or garP [b3127] or lgoT [b4356] or ygbN [b2740] | -
TO1100652 | D-Mucic acid [external] + Na+ [external] → D-Mucic acid [internal] + Na+ [internal] | several | - | gudP [b2789] or kgtP [b2587] or garP [b3127] or lgoT [b4356] | -
TR1100652 | D-Mucic acid [external] + Na+ [external] ⇌ D-Mucic acid [internal] + Na+ [internal] | several | - | dctA [b3528] | -
TI0000652 | D-Mucic acid [internal] → D-Mucic acid [external] | several | - | ompF [b0929] | -
TO1000652 | D-Mucic acid [external] + H+ [external] → D-Mucic acid [internal] + H+ [internal] | several | - | gudP [b2789] or kgtP [b2587] or garP [b3127] or lgoT [b4356] | -
TR1000652 | D-Mucic acid [external] + H+ [external] ⇌ D-Mucic acid [internal] + H+ [internal] | several | - | dctA [b3528] | -
TR0000652 | D-Mucic acid [internal] ⇌ D-Mucic acid [external] | several | - | ompF [b0929] or phoE [b0241] or ompC [b2215] | -
TO3002299 | ATP [internal] + TPP [external] + H2O [internal] → H+ [internal] + TPP [internal] + ADP [internal] + Phosphate [internal] | several | - | thiP [b0067] and thiQ [b0066] and thiB [b0068] | -
TR2000056 | TPP [internal] + H+ [external] ⇌ H+ [internal] + TPP [external] | several | - | emrE [b0543] | -
TO1100216 | Na+ [external] + Chorismate [external] → Na+ [internal] + Chorismate [internal] | several | - | kgtP [b2587] | -
TR1100216 | Na+ [external] + Chorismate [external] ⇌ Na+ [internal] + Chorismate [internal] | several | - | dctA [b3528] | -
TI0000216 | Chorismate [internal] → Chorismate [external] | several | - | ompF [b0929] | -
TR1000216 | H+ [external] + Chorismate [external] ⇌ H+ [internal] + Chorismate [internal] | several | - | dctA [b3528] | -
TR0000216 | Chorismate [internal] ⇌ Chorismate [external] | several | - | ompF [b0929] or phoE [b0241] or ompC [b2215] | -
TO1000216 | H+ [external] + Chorismate [external] → H+ [internal] + Chorismate [internal] | several | - | kgtP [b2587] | -
TZ5900005 | ATP [internal] + Hexanoate [external] + CoA [internal] → Hexanoyl-CoA [internal] + H+ [internal] + AMP [internal] + PPi [internal] | several | - | fadD [b1805] or fadK [b1701] or aas [b2836] or caiC [b0037] | -
TO3000902 | ATP [internal] + Hexanoate [external] + H2O [internal] → H+ [internal] + Phosphate [internal] + ADP [internal] + Hexanoate [internal] | several | - | msbA [b0914] | -
TI0001113 | Hexanoate [internal] → Hexanoate [external] | several | - | ompF [b0929] | -
TR0001113 | Hexanoate [internal] ⇌ Hexanoate [external] | several | - | tyrB [b4054] or ompF [b0929] or aspC [b0928] or phoE [b0241] or ompC [b2215] | -
TI2001113 | Hexanoate [internal] + H+ [external] → H+ [internal] + Hexanoate [external] | several | - | (cusC [b0572] and acrB [b0462] and acrE [b3265]) or emrY [b2367] or emrB [b2686] | -
TI3000520 | ATP [internal] + Hexanoate [internal] + H2O [internal] → H+ [internal] + Phosphate [internal] + ADP [internal] + Hexanoate [external] | several | - | msbA [b0914] or yddA [b1496] | -
TO1100223 | Na+ [external] + Glycerate [external] → Na+ [internal] + Glycerate [internal] | several | - | gudP [b2789] or garP [b3127] or lgoT [b4356] | -
TI0000223 | Glycerate [internal] → Glycerate [external] | several | - | ompF [b0929] | -
TR0000223 | Glycerate [external] ⇌ Glycerate [internal] | several | - | ompF [b0929] or phoE [b0241] or ompC [b2215] | -
TO1000223 | H+ [external] + Glycerate [external] → H+ [internal] + Glycerate [internal] | several | - | gudP [b2789] or garP [b3127] or lgoT [b4356] | -
TZ4900017 | Chitobiose [external] + Phosphoenolpyruvate [internal] → Pyruvate [internal] + 2-acetamido-2-deoxy-6-O-phosphonato-beta-D-glucopyranosyl-(1->4)-2-acetamido-2-deoxy-D-glucopyranose [internal] | several | - | (chbC [b1737] and chbB [b1738] and chbA [b1736] and ptsH [b2415] and ptsI [b2416]) or (manX [b1817] and manY [b1818] and manZ [b1819] and ptsH [b2415] and ptsI [b2416]) or (ptsG [b1101] and ptsH [b2415] and ptsI [b2416]) | -
TZ4900002 | Phosphoenolpyruvate [internal] + Dulcose [external] → Pyruvate [internal] + Galactitol 1-phosphate [internal] | several | - | (gatB [b2093] and gatA [b2094] and sgcC [b4304] and ptsH [b2415] and ptsI [b2416]) or (manX [b1817] and manY [b1818] and manZ [b1819] and ptsH [b2415] and ptsI [b2416]) or (ptsG [b1101] and ptsH [b2415] and ptsI [b2416]) | -
TI0003752 | Galactitol 1-phosphate [internal] → Galactitol 1-phosphate [external] | several | - | ompF [b0929] | -
TR0003752 | Galactitol 1-phosphate [internal] ⇌ Galactitol 1-phosphate [external] | several | - | ompF [b0929] or phoE [b0241] or ompC [b2215] | -
TI0024363 | Cs+ [internal] → Cs+ [external] | several | - | mscL [b3291] or mscS [b2924] or ompF [b0929] or mscM [b4159] or mscK [b0465] | -
TR0024363 | Cs+ [internal] ⇌ Cs+ [external] | several | - | ybhM [b0787] or hscA [b2526] or pppA [b2972] or ompF [b0929] or phoE [b0241] or ompC [b2215] or dnaK [b0014] or yccA [b0970] | -
TO0024363 | Cs+ [external] → Cs+ [internal] | several | - | mscL [b3291] or ompF [b0929] or yicG [b3646] or lamB [b4036] or yadS [b0157] | -
TI3000041 | ATP [internal] + Cs+ [internal] + H2O [internal] → H+ [internal] + Phosphate [internal] + ADP [internal] + Cs+ [external] | several | - | ybbP [b0496] and ybbA [b0495] | -
TI0000388 | Allantoate [internal] → Allantoate [external] | several | - | ompF [b0929] | -
TR0000388 | Allantoate [external] ⇌ Allantoate [internal] | several | - | ompF [b0929] or phoE [b0241] or ompC [b2215] | -
TI0001262 | Amylotriose [internal] → Amylotriose [external] | several | - | yjbH [b4029] or yghQ [b2983] or ompF [b0929] or gfcD [b0984] | -
TO3000138 | Amylotriose [external] + ATP [internal] + H2O [internal] → H+ [internal] + Amylotriose [internal] + Phosphate [internal] + ADP [internal] | several | - | malG [b4032] and malE [b4034] and malF [b4033] and malK [b4035] | -
TR0001262 | Amylotriose [external] ⇌ Amylotriose [internal] | several | - | ompF [b0929] or phoE [b0241] or ompC [b2215] | -
TO0001262 | Amylotriose [external] → Amylotriose [internal] | several | - | lamB [b4036] or nanC [b4311] | -
TI0002851 | AICAR [internal] → AICAR [external] | several | - | ompF [b0929] | -
TR0002851 | AICAR [external] ⇌ AICAR [internal] | several | - | ompF [b0929] or phoE [b0241] or ompC [b2215] | -
TO0001171 | Dulcose [external] → Dulcose [internal] | several | - | ompF [b0929] | -
TI0001171 | Dulcose [internal] → Dulcose [external] | several | - | ompF [b0929] | -
TO1101171 | Na+ [external] + Dulcose [external] → Na+ [internal] + Dulcose [internal] | several | - | yihP [b3877] or yidK [b3679] | -
TR0001171 | Dulcose [internal] ⇌ Dulcose [external] | several | - | glpF [b3927] or ompF [b0929] or phoE [b0241] or ompC [b2215] | -
TO1001171 | H+ [external] + Dulcose [external] → H+ [internal] + Dulcose [internal] | several | - | yihP [b3877] | -
TO3000287 | ATP [internal] + H2O [internal] + Dulcose [external] → H+ [internal] + Phosphate [internal] + ADP [internal] + Dulcose [internal] | several | - | (ytfT [b4230] and ytfR [b4485] and yjfF [b4231] and ytfQ [b4227]) or (yphE [b2547] and yphF [b2548] and yphD [b2546]) | -
TI0000226 | HYXN [internal] → HYXN [external] | several | - | ompF [b0929] | -
TR0000226 | HYXN [external] ⇌ HYXN [internal] | several | - | ompF [b0929] or phoE [b0241] or ompC [b2215] | -
TO0000226 | HYXN [external] → HYXN [internal] | several | - | ompF [b0929] | -
TO1000226 | HYXN [external] + H+ [external] → H+ [internal] + HYXN [internal] | several | - | ghxP [b4064] or adeP [b3714] or ghxQ [b4464] or adeQ [b3664] | -
TI0000227 | L-Homoserine [internal] → L-Homoserine [external] | several | - | yedA [b1959] or ychE [b1242] | -
TR0000227 | L-Homoserine [external] ⇌ L-Homoserine [internal] | several | - | eutQ [b2460] | -
TI2000227 | H+ [external] + L-Homoserine [internal] → H+ [internal] + L-Homoserine [external] | several | - | rhtB [b3824] or rhtC [b3823] or rhtA [b0813] | -
TR2000227 | H+ [external] + L-Homoserine [internal] ⇌ H+ [internal] + L-Homoserine [external] | several | - | yahN [b0328] | -
TO1000227 | H+ [external] + L-Homoserine [external] → H+ [internal] + L-Homoserine [internal] | several | - | cyuP [b3110] or yqeG [b2845] or yhjV [b3539] or ybaT [b0486] | -
TI0002884 | FAICAR [internal] → FAICAR [external] | several | - | ompF [b0929] | -
TR0002884 | FAICAR [external] ⇌ FAICAR [internal] | several | - | ompF [b0929] or phoE [b0241] or ompC [b2215] | -
TI0000222 | GLCN [internal] → GLCN [external] | several | - | ompF [b0929] | -
TR0000222 | GLCN [internal] ⇌ GLCN [external] | several | - | ompF [b0929] or phoE [b0241] or ompC [b2215] | -
TO1000222 | GLCN [external] + H+ [external] → H+ [internal] + GLCN [internal] | several | - | yjhF [b4296] or idnT [b4265] or gntT [b3415] or gntU [b4476] or gntP [b4321] or dsdX [b2365] or ygbN [b2740] | -
TI0000211 | Butyrate [internal] → Butyrate [external] | several | - | ompF [b0929] | -
TO3001037 | ATP [internal] + H2O [internal] + Butyrate [external] → H+ [internal] + Phosphate [internal] + ADP [internal] + Butyrate [internal] | several | - | msbA [b0914] | -
TI3000652 | ATP [internal] + H2O [internal] + Butyrate [internal] → H+ [internal] + ADP [internal] + Phosphate [internal] + Butyrate [external] | several | - | msbA [b0914] or yddA [b1496] | -
TR0000211 | Butyrate [internal] ⇌ Butyrate [external] | several | - | tyrB [b4054] or ompF [b0929] or aspC [b0928] or phoE [b0241] or ompC [b2215] | -
TI2000211 | Butyrate [internal] + H+ [external] → H+ [internal] + Butyrate [external] | several | - | (cusC [b0572] and acrB [b0462] and acrE [b3265]) or emrY [b2367] or emrB [b2686] | -
TO0001157 | Chitobiose [external] → Chitobiose [internal] | several | - | chiP [b0681] or nanC [b4311] | -
TI0001157 | Chitobiose [internal] → Chitobiose [external] | several | - | yjbH [b4029] or yghQ [b2983] or ompF [b0929] or gfcD [b0984] | -
TR0001157 | Chitobiose [internal] ⇌ Chitobiose [external] | several | - | ompF [b0929] or phoE [b0241] or ompC [b2215] | -
TI0000207 | Guanine [internal] → Guanine [external] | several | - | ompF [b0929] | -
TR0000207 | Guanine [internal] ⇌ Guanine [external] | several | - | ompF [b0929] or phoE [b0241] or ompC [b2215] | -
TO0000207 | Guanine [external] → Guanine [internal] | several | - | ompF [b0929] | -
TO1000207 | Guanine [external] + H+ [external] → H+ [internal] + Guanine [internal] | several | - | ghxP [b4064] or ghxQ [b4464] | -
TO0003343 | Phenylpropanoate [external] → Phenylpropanoate [internal] | several | - | hcaT [b2536] | -
TI0003343 | Phenylpropanoate [internal] → Phenylpropanoate [external] | several | - | ompF [b0929] | -
TR0003343 | Phenylpropanoate [internal] ⇌ Phenylpropanoate [external] | several | - | ompF [b0929] or phoE [b0241] or ompC [b2215] | -
TO3001070 | ATP [internal] + 2-octadecanoyl-sn-glycerol 3-phosphate [external] + H2O [internal] → H+ [internal] + ADP [internal] + Phosphate [internal] + 2-octadecanoyl-sn-glycerol 3-phosphate [internal] | several | - | msbA [b0914] | -
TI2015358 | 2-octadecanoyl-sn-glycerol 3-phosphate [internal] + H+ [external] → H+ [internal] + 2-octadecanoyl-sn-glycerol 3-phosphate [external] | several | - | (cusC [b0572] and acrB [b0462] and acrE [b3265]) or emrY [b2367] or emrB [b2686] | -
TR0015358 | 2-octadecanoyl-sn-glycerol 3-phosphate [external] ⇌ 2-octadecanoyl-sn-glycerol 3-phosphate [internal] | several | - | tyrB [b4054] or aspC [b0928] | -
TI3000685 | ATP [internal] + 2-octadecanoyl-sn-glycerol 3-phosphate [internal] + H2O [internal] → H+ [internal] + ADP [internal] + Phosphate [internal] + 2-octadecanoyl-sn-glycerol 3-phosphate [external] | several | - | msbA [b0914] or yddA [b1496] | -
TI0000608 | D-Altronate [internal] → D-Altronate [external] | several | - | ompF [b0929] | -
TO1000608 | D-Altronate [external] + H+ [external] → H+ [internal] + D-Altronate [internal] | several | - | ygbN [b2740] | -
TR0000608 | D-Altronate [internal] ⇌ D-Altronate [external] | several | - | ompF [b0929] or phoE [b0241] or ompC [b2215] | -
TO3001045 | ATP [internal] + 1-octadecanoyl-sn-glycerol 3-phosphate [external] + H2O [internal] → 1-octadecanoyl-sn-glycerol 3-phosphate [internal] + H+ [internal] + ADP [internal] + Phosphate [internal] | several | - | msbA [b0914] | -
TI2015329 | 1-octadecanoyl-sn-glycerol 3-phosphate [internal] + H+ [external] → H+ [internal] + 1-octadecanoyl-sn-glycerol 3-phosphate [external] | several | - | (cusC [b0572] and acrB [b0462] and acrE [b3265]) or emrY [b2367] or emrB [b2686] | -
TR0015329 | 1-octadecanoyl-sn-glycerol 3-phosphate [external] ⇌ 1-octadecanoyl-sn-glycerol 3-phosphate [internal] | several | - | tyrB [b4054] or aspC [b0928] | -
TI3000660 | 1-octadecanoyl-sn-glycerol 3-phosphate [internal] + ATP [internal] + H2O [internal] → H+ [internal] + 1-octadecanoyl-sn-glycerol 3-phosphate [external] + ADP [internal] + Phosphate [internal] | several | - | msbA [b0914] or yddA [b1496] | -
TI0000274 | Citrulline [internal] → Citrulline [external] | several | - | yedA [b1959] or ompF [b0929] or ychE [b1242] or yddG [b1473] | -
TR1000274 | Citrulline [external] + H+ [external] ⇌ H+ [internal] + Citrulline [internal] | several | - | ansP [b1453] | -
TI2000274 | Citrulline [internal] + H+ [external] → H+ [internal] + Citrulline [external] | several | - | rhtC [b3823] | -
TR0000274 | Citrulline [internal] ⇌ Citrulline [external] | several | - | eutQ [b2460] or ompF [b0929] or phoE [b0241] or ompC [b2215] | -
TR2000274 | Citrulline [internal] + H+ [external] ⇌ H+ [internal] + Citrulline [external] | several | - | yahN [b0328] | -
TO1000274 | Citrulline [external] + H+ [external] → H+ [internal] + Citrulline [internal] | several | - | cyuP [b3110] or yqeG [b2845] or yhjV [b3539] or ybaT [b0486] | -
TI0001101 | Carbamate [internal] → Carbamate [external] | several | - | yedA [b1959] or ompF [b0929] or ychE [b1242] or yddG [b1473] | -
TR1001101 | Carbamate [external] + H+ [external] ⇌ H+ [internal] + Carbamate [internal] | several | - | ansP [b1453] | -
TI2001101 | Carbamate [internal] + H+ [external] → H+ [internal] + Carbamate [external] | several | - | rhtC [b3823] | -
TR0001101 | Carbamate [internal] ⇌ Carbamate [external] | several | - | eutQ [b2460] or ompF [b0929] or phoE [b0241] or ompC [b2215] | -
TR2001101 | Carbamate [internal] + H+ [external] ⇌ H+ [internal] + Carbamate [external] | several | - | yahN [b0328] | -
TO1001101 | Carbamate [external] + H+ [external] → H+ [internal] + Carbamate [internal] | several | - | cyuP [b3110] or yqeG [b2845] or yhjV [b3539] or ybaT [b0486] | -

Subsystem: Transport